One subsystem of Path2Models BMID000000142342, a genome-scale metabolic model of Lactobacillus helveticus (strain H10): 13 reactions and 10 genes.
The model assigns no subsystems; reactions are grouped by the KEGG pathway of their KEGG reaction, so a group may be only a fragment of its pathway. Arrows are two-way because the pipeline did not curate directions.

1. UDP-N-acetylmuramoyl-L-alanyl-D-glutamyl-meso-2,6-diaminoheptanedioate:D-alanyl-D-alanine ligase(ADP-forming), EC 6.3.2.10, 6.3.2.15
   H(+) + UDP-N-acetylmuramoyl-L-alanyl-D-glutamyl-6-carboxy-L-lysyl-D-alanyl-D-alanine + ADP + phosphate <=> UDP-N-acetylmuramoyl-L-alanyl-D-gamma-glutamyl-meso-2,6-diaminoheptanedioate(4-) + ATP + D-alanyl-D-alanine  (intracellular)
   Genes: LBHH_0250

2. D-alanine:D-alanine ligase (ADP-forming), EC 6.3.2.4
   H(+) + D-alanyl-D-alanine + ADP + phosphate <=> 2 D-alanine zwitterion + ATP  (intracellular)
   Genes: LBHH_0146

3. UDP-N-acetylmuramoyl-L-alanyl-D-glutamyl-L-lysine:alanyl-D-alanine ligase (ADP-forming), EC 6.3.2.10
   H(+) + ADP + UDP-N-acetyl-alpha-D-muramoyl-L-alanyl-gamma-D-glutamyl-L-lysyl-D-alanyl-D-alanine + phosphate <=> ATP + D-alanyl-D-alanine + UDP-N-acetylmuramoyl-L-alanyl-D-gamma-glutamyl-L-lysine(3-)  (intracellular)
   Genes: LBHH_0250

4. UDP-N-acetylmuramoyl-L-alanyl-D-glutamate:(L)-meso-2,6-diaminoheptanedioate gamma-ligase (ADP-forming), EC 6.3.2.13
   H(+) + UDP-N-acetylmuramoyl-L-alanyl-D-gamma-glutamyl-meso-2,6-diaminoheptanedioate(4-) + ADP + phosphate <=> ATP + meso-2,6-diaminopimelic acid dizwitterion + UDP-N-acetylmuramoyl-L-alanyl-D-glutamate(4-)  (intracellular)
   Genes: LBHH_1791 or LBHH_1835

5. UDP-N-acetylmuramoyl-L-alanine:D-glutamate ligase(ADP-forming), EC 6.3.2.9
   H(+) + ADP + phosphate + UDP-N-acetylmuramoyl-L-alanyl-D-glutamate(4-) <=> UDP-N-acetylmuramoyl-L-alaninate(3-) + ATP + D-glutamate  (intracellular)
   Genes: LBHH_1298

6. UDP-N-acetylmuramate:L-alanine ligase (ADP-forming), EC 6.3.2.8
   H(+) + UDP-N-acetylmuramoyl-L-alaninate(3-) + ADP + phosphate <=> ATP + L-alanine zwitterion + UDP-N-acetyl-alpha-D-muramate  (intracellular)
   Genes: LBHH_0525

7. UDP-N-acetylmuramate:NADP+ oxidoreductase, EC 1.1.1.158
   H(+) + NADH(2-) + UDP-N-acetyl-3-O-(1-carboxylatovinyl)-alpha-D-glucosamine <=> UDP-N-acetyl-alpha-D-muramate + NAD(+)  (intracellular)
   Genes: LBHH_1408

8. UDP-N-acetylmuramate:NADP+ oxidoreductase, EC 1.1.1.158
   H(+) + UDP-N-acetyl-3-O-(1-carboxylatovinyl)-alpha-D-glucosamine + NADPH <=> NADP(+) + UDP-N-acetyl-alpha-D-muramate  (intracellular)
   Genes: LBHH_1408

9. UDP-N-acetyl-D-glucosamine:N-acetyl-alpha-D-muramyl(oyl-L-Ala-gamma-D-Glu-L-Lys-D-Ala-D-Ala)-diphosphoundecaprenol 4-beta-N-acetylglucosaminlytransferase, EC 2.4.1.227
   H(+) + undecaprenyldiphosphonato-N-acetyl-(N-acetylglucosaminyl)muramoyl-L-alanyl-gamma-D-glutamyl-L-lysyl-D-alanyl-D-alanine + UDP <=> undecaprenyldiphosphonato-N-acetylmuramoyl-L-alanyl-D-gamma-glutamyl-L-lysyl-D-alanyl-D-alanine + UDP-N-acetyl-alpha-D-glucosamine(2-)  (intracellular)
   Genes: LBHH_1297

10. UDPMurAc(oyl-L-Ala-D-gamma-Glu-L-Lys-D-Ala-D-Ala):undecaprenyl-phosphate phospho-N-acetylmuramoyl-pentapeptide-transferase, EC 2.7.8.13
   undecaprenyldiphosphonato-N-acetylmuramoyl-L-alanyl-D-gamma-glutamyl-L-lysyl-D-alanyl-D-alanine + UMP(2-) <=> UDP-N-acetyl-alpha-D-muramoyl-L-alanyl-gamma-D-glutamyl-L-lysyl-D-alanyl-D-alanine + ditrans,octacis-undecaprenyl phosphate  (intracellular)
   Genes: LBHH_1299

11. UDP-N-acetylmuramoyl-L-alanyl-gamma-D-glutamyl-meso-2,6-diaminopimeloyl-D-alanyl-D-alanine:undecaprenyl-phosphate phospho-N-acetylmuramoyl-pentapeptide-transferase, EC 2.7.8.13
   UDP-N-acetylmuramoyl-L-alanyl-D-glutamyl-6-carboxy-L-lysyl-D-alanyl-D-alanine + ditrans,octacis-undecaprenyl phosphate <=> N-acetylmuramoyl-L-alanyl-D-glutamyl-meso-2,6-diaminopimelyl-D-alanyl-D-alanine-diphosphoundecaprenol + UMP(2-)  (intracellular)
   Genes: LBHH_1299

12. UDP-N-acetyl-D-glucosamine:undecaprenyl-diphospho-N-acetylmuramoyl-L-alanyl-gamma-D-glutamyl-meso-2,6-diaminopimeloyl-D-alanyl-D-alanine 4-beta-N-acetylglucosaminlytransferase, EC 2.4.1.227
   H(+) + N-acetylmuramoyl-L-alanyl-D-glutamyl-meso-2,6-diaminopimelyl-D-alanyl-D-alanine-diphosphoundecaprenyl-N-acetylglucosamine + UDP <=> N-acetylmuramoyl-L-alanyl-D-glutamyl-meso-2,6-diaminopimelyl-D-alanyl-D-alanine-diphosphoundecaprenol + UDP-N-acetyl-alpha-D-glucosamine(2-)  (intracellular)
   Genes: LBHH_1297

13. Phosphoenolpyruvate:UDP-N-acetyl-D-glucosamine 1-carboxyvinyl-transferase, EC 2.5.1.7
   UDP-N-acetyl-alpha-D-glucosamine(2-) + phosphoenolpyruvate <=> UDP-N-acetyl-3-O-(1-carboxylatovinyl)-alpha-D-glucosamine + phosphate  (intracellular)
   Genes: LBHH_0228

Genes: LBHH_0250, LBHH_1791, LBHH_1835, LBHH_0525, LBHH_1298, LBHH_0146, LBHH_0228, LBHH_1408, LBHH_1297, LBHH_1299

Subsystem: Peptidoglycan biosynthesis